SRR9206473.asm1 (Gibbons-Lab/2021_microbiome_course_data): Glyoxylate Metabolism
Organism: an organism or community that the file does not name
5 reactions and 2 genes.
The model file names no subsystems; reactions are grouped by the subsystem or pathway that their identifiers have in BiGG, VMH, KEGG or MetaCyc, so a group may be only a fragment of its pathway.

reaction | equation | compartment | EC | gene rule | PMID
DHGLYH: Dehydroglycine Hydratase | Dehydroglycine + H2O + H+ => Glyoxylate + Ammonium | cytosol | - | none (spontaneous) | -
GLXCL: Glyoxalate carboligase | 2 Glyoxylate + H+ => 2-Hydroxy-3-oxopropanoate + CO2 | cytosol | 4.1.1.47 | k141_4264_32 | -
GLYCLTDx: Glycolate dehydrogenase (NAD) | Glyoxylate + H+ + NADH => Glycolate + NAD+ | cytosol | 1.1.1.26, 1.1.1.29, 1.1.1.79 | k141_3576_1 | -
GLYCLTDy: Glycolate dehydrogenase (NADP) | Glyoxylate + H+ + NADPH => Glycolate + NADP+ | cytosol | 1.1.1.79 | k141_3576_1 | -
GLYCK: Glycerate kinase | ATP + (R)-Glycerate => 3-Phospho-D-glycerate + ADP + H+ | cytosol | 2.7.1.31 | - | -

Genes: k141_4264_32, k141_3576_1